One subsystem of Gut microbiome atlas model msp_0364, a genome-scale metabolic model of Intestinimonas butyriciproducens (metagenomic species pangenome msp_0364): 5 reactions.
The model file names no subsystems; reactions are grouped by the subsystem or pathway that their identifiers have in BiGG, VMH, KEGG or MetaCyc, so a group may be only a fragment of its pathway.

reaction | equation | compartment | EC | gene rule | PMID
11-cis-Retinol:NAD+ oxidoreductase | NADH + H+ + 11-cis-Retinal -> NAD + 11-cis-Retinol | cytosol | 1.1.1.105, 1.1.1.- | - | -
phosphatidylcholine:retinol O-acyltransferase | 11-cis-Retinol + Palmitoylphosphatidylcholine <-> 11-cis-Retinyl palmitate + 3-Lysolecithin | cytosol | 2.3.1.135 | - | -
phosphatidylcholine:retinol O-acyltransferase | Retinol + Lecithin <-> 3-Lysolecithin + Retinyl ester | cytosol | 2.3.1.135 | - | -
retinol: NADP+ oxidoreductase | NADPH + H+ + Retinal -> NADP + Retinol | cytosol | 1.1.1.-, 1.1.1.300 | - | -
rxn11893 | NADH + H+ + 9-cis-Retinal -> NAD + 9-cis-Retinol | cytosol | 1.1.1.-, 1.1.1.315 | - | -

Subsystem: Retinol metabolism